# Starch and Sucrose Metabolism (SMP0448771)

Organism: Succinivibrio dextrinosolvens H5
Category: Metabolite Pathway / Metabolic
Propagated by homology from SMP0000958

## Summary
The metabolism of starch and sucrose begins with D-fructose interacting with a D-glucose in a reversible reaction through a maltodextrin glucosidase resulting in a water molecule and a sucrose. D-fructose is phosphorylated through an ATP driven fructokinase resulting in the release of an ADP, a hydrogen ion and a Beta-D-fructofuranose 6-phosphate. This compound can also be introduced into the cytoplasm through either a mannose PTS permease or a hexose-6-phosphate:phosphate antiporter. The Beta-D-fructofuranose 6-phosphate is isomerized through a phosphoglucose isomerase resulting in a Beta-D-glucose 6-phosphate. This compound can also be incorporated by glucose PTS permease or a hexose-6-phosphate:phosphate antiporter. The beta-D-glucose 6 phosphate can also be produced by a D-glucose being phosphorylated by an ATP-driven glucokinase resulting in a ADP, a hydrogen ion and a Beta-D-glucose 6 phosphate. The beta-D-glucose can produce alpha-D-glucose-1-phosphate by two methods: 1.-Beta-D-glucose is isomerized into an alpha-D-Glucose 6-phosphate and then interacts in a reversible reaction through a phosphoglucomutase-1 resulting in a alpha-D-glucose-1-phosphate. 2.-Beta-D-glucose interacts with a putative beta-phosphoglucomutase resulting in a Beta-D-glucose 1-phosphate. Beta-D-glucose 1-phosphate can be incorporated into the cytoplasm through a glucose PTS permease. This compound is then isomerized into a Alpha-D-glucose-1-phosphate The beta-D-glucose can cycle back into a D-fructose by first interacting with D-fructose in a reversible reaction through a Polypeptide: predicted glucosyltransferase resulting in the release of a phosphate and a sucrose. The sucrose then interacts in a reversible reaction with a water molecule through a maltodextrin glucosidase resulting in a D-glucose and a D-fructose. Alpha-D-glucose-1-phosphate can produce glycogen in by two different sets of reactions: 1.-Alpha-D-glucose-1-phosphate interacts with a hydrogen ion and an ATP through a glucose-1-phosphate adenylyltransferase resulting in a pyrophosphate and an ADP-glucose. The ADP-glucose then interacts with an amylose through a glycogen synthase resulting in the release of an ADP and an Amylose. The amylose then interacts with 1,4-α-glucan branching enzyme resulting in glycogen 2.- Alpha-D-glucose-1-phosphate interacts with amylose through a maltodextrin phosphorylase resulting in a phosphate and a glycogen. Alpha-D-glucose-1-phosphate can also interacts with UDP-galactose through a galactose-1-phosphate uridylyltransferase resulting in a galactose 1-phosphate and a Uridine diphosphate glucose. The UDP-glucose then interacts with an alpha-D-glucose 6-phosphate through a trehalose-6-phosphate synthase resulting in a uridine 5'-diphosphate, a hydrogen ion and a Trehalose 6- phosphate. The latter compound can also be incorporated into the cytoplasm through a trehalose PTS permease. Trehalose interacts with a water molecule through a trehalose-6-phosphate phosphatase resulting in the release of a phosphate and an alpha,alpha-trehalose.The alpha,alpha-trehalose can also be obtained from glycogen being metabolized through a glycogen debranching enzyme resulting in a the alpha, alpha-trehalose. This compound ca then be hydrated through a cytoplasmic trehalase resulting in the release of an alpha-D-glucose and a beta-d-glucose. Alpha-D-glucose-1-phosphate can be metabolized to produce dTDP-Beta-L-rhamnose. This happens by Alpha-D-glucose-1-phosphate reacting with a dTTP and a hydrogen ion through a dTDP-glucose pyrophosphorylase resulting in the release of a pyrophosphate and a dTDP-alpha-D-glucose. This coumpound in turn reacts with a dTDP-glucose 4,6-dehydratase resulting in the release of a water molecule and a dTDP-4-dehydro-6-deoxy-alpha-D-glucopyranose. The latter compound reacts with a dTDP-4-dehydrorhamnose 3,5-epimerase resulting in the release of a dTDP-4-dehydro-beta-L-rhamnose. This compound in turn gets metabolized by a NADPH dependent dTDP-4-dehydrorhamnose reductase resulting in a release of a NADP and a dTDP-beta-L-rhamnose Glycogen is then metabolized by reacting with a phosphate through a glycogen phosphorylase resulting in a alpha-D-glucose-1-phosphate and a dextrin. The dextrin is then hydrated through a glycogen phosphorylase-limit dextrin α-1,6-glucohydrolase resulting in the release of a debranched limit dextrin and a maltotetraose. This compound can also be incorporated into the cytoplasm through a maltose ABC transporter. The maltotetraose interacts with a phosphate through a maltodextrin phosphorylase releasing a alpha-D-glucose-1-phosphate and a maltotriose. The maltotriose can also be incorporated through a maltose ABC transporter. The maltotriose can then interact with water through a maltodextrin glucosidase resulting in a D-glucose and a D-maltose. D-maltose can also be incorporated through a maltose ABC transporter The D-maltose can then interact with a maltotriose through a amylomaltase resulting in a maltotetraose and a D-glucose. The D-glucose is then phosphorylated through an ATP driven glucokinase resulting in a hydrogen ion, an ADP and a Beta-D-glucose 6-phosphate